A KEGG organism pathway
Organism: Cellvibrio sp. PSBB023 (Prokaryotes > Bacteria > other Gammaproteobacteria > Cellvibrio)
Derived from the reference map by orthology, which does not show that the pathway is active here.

## Reaction sequence 1
(1) Acetyl-CoA + Oxaloacetate <=> Citrate. Citrate + CoA <=> Acetyl-CoA + H2O + Oxaloacetate (R00351, EC 2.3.3.1). Catalysed by citrate synthase: B0D95_03590.
(2) Citrate => Isocitrate. Citrate <=> cis-Aconitate + H2O (R01325, EC 4.2.1.3). Catalysed by aconitate hydratase 2 / 2-methylisocitrate dehydratase: B0D95_04635. Then: Isocitrate <=> cis-Aconitate + H2O (R01900, EC 4.2.1.3). Catalysed by aconitate hydratase 2 / 2-methylisocitrate dehydratase: B0D95_04635. Alternatively: Citrate <=> Isocitrate (R01324, EC 4.2.1.3). Catalysed by aconitate hydratase 2 / 2-methylisocitrate dehydratase: B0D95_04635.
(3) Isocitrate => 2-Oxoglutarate. Isocitrate + NADP+ <=> Oxalosuccinate + NADPH + H+ (R01899, EC 1.1.1.42). Catalysed by isocitrate dehydrogenase: B0D95_08415. Then: Oxalosuccinate <=> 2-Oxoglutarate + CO2 (R00268, EC 1.1.1.42). Catalysed by isocitrate dehydrogenase: B0D95_08415. Alternatively: Isocitrate + NADP+ <=> 2-Oxoglutarate + CO2 + NADPH + H+ (R00267, EC 1.1.1.42). Catalysed by isocitrate dehydrogenase: B0D95_08415.
(4) 2-Oxoglutarate + Enzyme N6-(lipoyl)lysine => [Dihydrolipoyllysine-residue succinyltransferase] S-succinyldihydrolipoyllysine. 2-Oxoglutarate + Thiamin diphosphate <=> 3-Carboxy-1-hydroxypropyl-ThPP + CO2 (R00621, EC 1.2.4.2). Catalysed by 2-oxoglutarate dehydrogenase E1 component: B0D95_03615. Then: 3-Carboxy-1-hydroxypropyl-ThPP + Enzyme N6-(lipoyl)lysine <=> [Dihydrolipoyllysine-residue succinyltransferase] S-succinyldihydrolipoyllysine + Thiamin diphosphate (R03316, EC 1.2.4.2). Catalysed by 2-oxoglutarate dehydrogenase E1 component: B0D95_03615. Alternatively: 2-Oxoglutarate + Enzyme N6-(lipoyl)lysine <=> [Dihydrolipoyllysine-residue succinyltransferase] S-succinyldihydrolipoyllysine + CO2 (R01700, EC 1.2.4.2). Catalysed by 2-oxoglutarate dehydrogenase E1 component: B0D95_03615.
(5) [Dihydrolipoyllysine-residue succinyltransferase] S-succinyldihydrolipoyllysine => Succinyl-CoA + Enzyme N6-(dihydrolipoyl)lysine. Succinyl-CoA + Enzyme N6-(dihydrolipoyl)lysine <=> CoA + [Dihydrolipoyllysine-residue succinyltransferase] S-succinyldihydrolipoyllysine (R02570, EC 2.3.1.61). Catalysed by 2-oxoglutarate dehydrogenase E2 component (dihydrolipoamide succinyltransferase): B0D95_03620.
(6) Enzyme N6-(dihydrolipoyl)lysine => Enzyme N6-(lipoyl)lysine. Enzyme N6-(dihydrolipoyl)lysine + NAD+ <=> Enzyme N6-(lipoyl)lysine + NADH + H+ (R07618, EC 1.8.1.4). Catalysed by dihydrolipoyl dehydrogenase: B0D95_03625, B0D95_13645.
(7) Succinyl-CoA <=> Succinate. ATP + Succinate + CoA <=> ADP + Orthophosphate + Succinyl-CoA (R00405, EC 6.2.1.5). Catalysed by succinyl-CoA synthetase alpha subunit: B0D95_03635; succinyl-CoA synthetase beta subunit: B0D95_03630.
(8) Succinate <=> Fumarate. Quinone + Succinate <=> Hydroquinone + Fumarate (R02164, EC 1.3.5.1). Catalysed by succinate dehydrogenase flavoprotein subunit: B0D95_03605; succinate dehydrogenase iron-sulfur subunit: sdhB (B0D95_03610); succinate dehydrogenase cytochrome b subunit: B0D95_03595; succinate dehydrogenase membrane anchor subunit: B0D95_03600.
(9) Fumarate <=> (S)-Malate. (S)-Malate <=> Fumarate + H2O (R01082, EC 4.2.1.2). Catalysed by fumarate hydratase, class I: B0D95_08675; fumarate hydratase, class II: aspA (B0D95_03705).
(10) (S)-Malate <=> Oxaloacetate. (S)-Malate + NAD+ <=> Oxaloacetate + NADH + H+ (R00342, EC 1.1.1.37). Catalysed by malate dehydrogenase: B0D95_05370.

## Reaction sequence 2
(1) Glycerone phosphate <=> D-Glyceraldehyde 3-phosphate. D-Glyceraldehyde 3-phosphate <=> Glycerone phosphate (R01015, EC 5.3.1.1). Catalysed by triosephosphate isomerase (TIM): B0D95_08810, B0D95_13085.
(2) D-Glyceraldehyde 3-phosphate <=> 3-Phospho-D-glyceroyl phosphate. D-Glyceraldehyde 3-phosphate + Orthophosphate + NAD+ <=> 3-Phospho-D-glyceroyl phosphate + NADH + H+ (R01061, EC 1.2.1.12). Catalysed by glyceraldehyde 3-phosphate dehydrogenase (phosphorylating): B0D95_01885.
(3) 3-Phospho-D-glyceroyl phosphate <=> 3-Phospho-D-glycerate. ATP + 3-Phospho-D-glycerate <=> ADP + 3-Phospho-D-glyceroyl phosphate (R01512, EC 2.7.2.3). Catalysed by phosphoglycerate kinase: B0D95_12930.
(4) 3-Phospho-D-glycerate <=> 2-Phospho-D-glycerate. 2-Phospho-D-glycerate <=> 3-Phospho-D-glycerate (R01518, EC 5.4.2.12). Catalysed by 2,3-bisphosphoglycerate-independent phosphoglycerate mutase: B0D95_13255.
(5) 2-Phospho-D-glycerate <=> Phosphoenolpyruvate. 2-Phospho-D-glycerate <=> Phosphoenolpyruvate + H2O (R00658, EC 4.2.1.11). Catalysed by enolase 1/2/3: B0D95_06870.
(6) Phosphoenolpyruvate => Pyruvate. ATP + Pyruvate <=> ADP + Phosphoenolpyruvate (R00200, EC 2.7.1.40). Catalysed by pyruvate kinase: B0D95_01890.

## Reaction sequence 3
(1) beta-D-Glucose 6-phosphate => D-Glucono-1,5-lactone 6-phosphate. beta-D-Glucose 6-phosphate + NADP+ <=> D-Glucono-1,5-lactone 6-phosphate + NADPH + H+ (R02736, EC 1.1.1.363, 1.1.1.49). Catalysed by glucose-6-phosphate 1-dehydrogenase: B0D95_01870. Alternatively: beta-D-Glucose 6-phosphate + NAD+ <=> D-Glucono-1,5-lactone 6-phosphate + NADH + H+ (R10907, EC 1.1.1.363). Catalysed by glucose-6-phosphate 1-dehydrogenase: B0D95_01870.
(2) D-Glucono-1,5-lactone 6-phosphate => 6-Phospho-D-gluconate. D-Glucono-1,5-lactone 6-phosphate + H2O <=> 6-Phospho-D-gluconate (R02035, EC 3.1.1.31). Catalysed by 6-phosphogluconolactonase: B0D95_01875; 6-phosphogluconolactonase: B0D95_19365.
(3) 6-Phospho-D-gluconate => D-Ribulose 5-phosphate. 6-Phospho-D-gluconate + NADP+ <=> D-Ribulose 5-phosphate + CO2 + NADPH + H+ (R01528, EC 1.1.1.44). Catalysed by 6-phosphogluconate dehydrogenase: B0D95_11475. Alternatively: 6-Phospho-D-gluconate + NAD+ <=> D-Ribulose 5-phosphate + CO2 + NADH + H+ (R10221, EC 1.1.1.343). Catalysed by 6-phosphogluconate dehydrogenase: B0D95_11475.

## Reaction sequence 4 (genes listed for only part of it)
(1) D-Fructose 6-phosphate + D-Glyceraldehyde 3-phosphate <=> D-Erythrose 4-phosphate + D-Xylulose 5-phosphate (R01067, EC 2.2.1.1). Catalysed by transketolase: B0D95_12945.
(2) D-Erythrose 4-phosphate + D-Fructose 6-phosphate <=> Sedoheptulose 7-phosphate + D-Glyceraldehyde 3-phosphate. Sedoheptulose 7-phosphate + D-Glyceraldehyde 3-phosphate <=> D-Erythrose 4-phosphate + D-Fructose 6-phosphate (R08575, EC 2.2.1.2). Catalysed by transaldolase: B0D95_03415.
(3) Sedoheptulose 7-phosphate + D-Glyceraldehyde 3-phosphate <=> D-Ribose 5-phosphate + D-Xylulose 5-phosphate (R01641, EC 2.2.1.1). Catalysed by transketolase: B0D95_12945.
(4) D-Xylulose 5-phosphate <=> D-Ribulose 5-phosphate. D-Ribulose 5-phosphate <=> D-Xylulose 5-phosphate (R01529, EC 5.1.3.1). Catalysed by ribulose-phosphate 3-epimerase: B0D95_08785.
(5) D-Ribulose 5-phosphate <=> D-Ribose 5-phosphate. Reaction R01056. No gene is listed for this step.

## Reaction sequence 5
(1) beta-D-Glucose 6-phosphate => D-Glucono-1,5-lactone 6-phosphate. Reaction R02736 (B0D95_01870), as in step 1 of reaction sequence 3.
(2) D-Glucono-1,5-lactone 6-phosphate => 6-Phospho-D-gluconate. Reaction R02035 (B0D95_01875, B0D95_19365), as in step 2 of reaction sequence 3.
(3) 6-Phospho-D-gluconate => 2-Dehydro-3-deoxy-6-phospho-D-gluconate. 6-Phospho-D-gluconate <=> 2-Dehydro-3-deoxy-6-phospho-D-gluconate + H2O (R02036, EC 4.2.1.12). Catalysed by phosphogluconate dehydratase: B0D95_01865.
(4) 2-Dehydro-3-deoxy-6-phospho-D-gluconate <=> D-Glyceraldehyde 3-phosphate + Pyruvate (R05605, EC 4.1.2.14). Catalysed by 2-dehydro-3-deoxyphosphogluconate aldolase / (4S)-4-hydroxy-2-oxoglutarate aldolase: B0D95_01880.

## Reaction sequence 6
(1) Glycine + Lipoylprotein <=> [Protein]-S8-aminomethyldihydrolipoyllysine + CO2 (R03425, EC 1.4.4.2). Catalysed by glycine cleavage system P protein (glycine dehydrogenase): B0D95_07965.
(2) [Protein]-S8-aminomethyldihydrolipoyllysine + Tetrahydrofolate <=> Dihydrolipoylprotein + 5,10-Methylenetetrahydrofolate + Ammonia (R04125, EC 2.1.2.10). Catalysed by glycine cleavage system T protein (aminomethyltransferase): B0D95_11930.
(3) Dihydrolipoylprotein => Lipoylprotein. Dihydrolipoylprotein + NAD+ <=> Lipoylprotein + NADH + H+ (R03815, EC 1.8.1.4). Catalysed by dihydrolipoyl dehydrogenase: B0D95_03625, B0D95_13645.
(4) From the substrate of step 2: Glycine + Tetrahydrofolate => Ammonia + 5,10-Methylenetetrahydrofolate. Glycine + Tetrahydrofolate + NAD+ <=> 5,10-Methylenetetrahydrofolate + Ammonia + CO2 + NADH + H+ (R01221, EC 1.4.1.27). Catalysed by glycine cleavage system P protein (glycine dehydrogenase): B0D95_07965; dihydrolipoyl dehydrogenase: B0D95_03625, B0D95_13645; glycine cleavage system T protein (aminomethyltransferase): B0D95_11930; glycine cleavage system H protein: B0D95_11935.

## Reaction sequence 7
(1) 3-Phospho-D-glycerate => 3-Phosphonooxypyruvate. 3-Phospho-D-glycerate + NAD+ <=> 3-Phosphonooxypyruvate + NADH + H+ (R01513, EC 1.1.1.95). Catalysed by D-3-phosphoglycerate dehydrogenase / 2-oxoglutarate reductase: B0D95_07900, B0D95_12860.
(2) 3-Phosphonooxypyruvate => O-Phospho-L-serine. O-Phospho-L-serine + 2-Oxoglutarate <=> 3-Phosphonooxypyruvate + L-Glutamate (R04173, EC 2.6.1.52). Catalysed by phosphoserine aminotransferase: B0D95_07905.
(3) O-Phospho-L-serine => L-Serine. O-Phospho-L-serine + H2O <=> L-Serine + Orthophosphate (R00582, EC 3.1.3.3). Catalysed by phosphoserine phosphatase: B0D95_09750; phosphoserine / homoserine phosphotransferase: B0D95_05160.

## Reaction sequence 8 (genes listed for only part of it)
(1) CO2 + D-Ribulose 1,5-bisphosphate => 3-Phospho-D-glycerate. Reaction R00024. No gene is listed for this step.
(2) 3-Phospho-D-glycerate <=> 3-Phospho-D-glyceroyl phosphate. Reaction R01512 (B0D95_12930), as in step 3 of reaction sequence 2.
(3) 3-Phospho-D-glyceroyl phosphate <=> D-Glyceraldehyde 3-phosphate. Reaction R01061 (B0D95_01885), as in step 2 of reaction sequence 2.
(4) D-Glyceraldehyde 3-phosphate <=> Glycerone phosphate. Reaction R01015 (B0D95_08810, B0D95_13085), as in step 1 of reaction sequence 2.
(5) D-Glyceraldehyde 3-phosphate + Glycerone phosphate <=> D-Fructose 1,6-bisphosphate. D-Fructose 1,6-bisphosphate <=> Glycerone phosphate + D-Glyceraldehyde 3-phosphate (R01068, EC 4.1.2.13). Catalysed by fructose-bisphosphate aldolase, class II: B0D95_02145, B0D95_13080.
(6) D-Fructose 1,6-bisphosphate => D-Fructose 6-phosphate. D-Fructose 1,6-bisphosphate + H2O <=> D-Fructose 6-phosphate + Orthophosphate (R00762, EC 3.1.3.11). Catalysed by fructose-1,6-bisphosphatase I: B0D95_02150, B0D95_13075.
(7) D-Fructose 6-phosphate + D-Glyceraldehyde 3-phosphate <=> D-Erythrose 4-phosphate + D-Xylulose 5-phosphate. Reaction R01067 (B0D95_12945), as in step 1 of reaction sequence 4.
(8) D-Erythrose 4-phosphate + Glycerone phosphate => Sedoheptulose 1,7-bisphosphate. Sedoheptulose 1,7-bisphosphate <=> Glycerone phosphate + D-Erythrose 4-phosphate (R01829, EC 4.1.2.13). Catalysed by fructose-bisphosphate aldolase, class II: B0D95_02145, B0D95_13080.
(9) From the product of step 7: D-Erythrose 4-phosphate + D-Fructose 6-phosphate <=> Sedoheptulose 7-phosphate + D-Glyceraldehyde 3-phosphate. Reaction R08575 (B0D95_03415), as in step 2 of reaction sequence 4.
(10) From the product of step 8: Sedoheptulose 1,7-bisphosphate => Sedoheptulose 7-phosphate. Reaction R01845. No gene is listed for this step.
(11) Sedoheptulose 7-phosphate + D-Glyceraldehyde 3-phosphate <=> D-Ribose 5-phosphate + D-Xylulose 5-phosphate. Reaction R01641 (B0D95_12945), as in step 3 of reaction sequence 4.
(12) D-Ribose 5-phosphate <=> D-Ribulose 5-phosphate. Reaction R01056. No gene is listed for this step.
(13) From the product of step 11: D-Xylulose 5-phosphate <=> D-Ribulose 5-phosphate. Reaction R01529 (B0D95_08785), as in step 4 of reaction sequence 4.
(14) D-Ribulose 5-phosphate => D-Ribulose 1,5-bisphosphate. Reaction R01523. No gene is listed for this step.

## Reaction sequence 9 (genes listed for only part of it)
(1) alpha-D-Glucose => alpha-D-Glucose 6-phosphate. ATP + alpha-D-Glucose <=> ADP + alpha-D-Glucose 6-phosphate (R01786, EC 2.7.1.2). Catalysed by glucokinase: B0D95_03570.
(2) alpha-D-Glucose 6-phosphate <=> D-Fructose 6-phosphate (R13199, EC 5.3.1.9). Catalysed by glucose-6-phosphate isomerase: B0D95_01860.
(3) D-Fructose 6-phosphate => D-Fructose 1,6-bisphosphate. Reaction R00756 or R05805. No gene is listed for this step.
(4) D-Fructose 1,6-bisphosphate <=> Glycerone phosphate + D-Glyceraldehyde 3-phosphate. Reaction R01068 (B0D95_02145, B0D95_13080), as in step 5 of reaction sequence 8.
(5) Glycerone phosphate <=> D-Glyceraldehyde 3-phosphate. Reaction R01015 (B0D95_08810, B0D95_13085), as in step 1 of reaction sequence 2.
(6) D-Glyceraldehyde 3-phosphate <=> 3-Phospho-D-glyceroyl phosphate. Reaction R01061 (B0D95_01885), as in step 2 of reaction sequence 2.
(7) 3-Phospho-D-glyceroyl phosphate <=> 3-Phospho-D-glycerate. Reaction R01512 (B0D95_12930), as in step 3 of reaction sequence 2.
(8) 3-Phospho-D-glycerate <=> 2-Phospho-D-glycerate. Reaction R01518 (B0D95_13255), as in step 4 of reaction sequence 2.
(9) 2-Phospho-D-glycerate <=> Phosphoenolpyruvate. Reaction R00658 (B0D95_06870), as in step 5 of reaction sequence 2.
(10) Phosphoenolpyruvate => Pyruvate. Reaction R00200 (B0D95_01890), as in step 6 of reaction sequence 2.

## Further reactions
Acetyl-CoA => Malonyl-CoA. ATP + Acetyl-CoA + HCO3- <=> ADP + Orthophosphate + Malonyl-CoA (R00742, EC 6.4.1.2). Catalysed by acetyl-CoA carboxylase, biotin carboxylase subunit: B0D95_01345; acetyl-CoA carboxylase carboxyl transferase subunit alpha: B0D95_01730; acetyl-CoA carboxylase carboxyl transferase subunit beta: B0D95_06450; acetyl-CoA carboxylase biotin carboxyl carrier protein: B0D95_01350.
3-Hydroxypropionyl-CoA => Propenoyl-CoA. 3-Hydroxypropionyl-CoA <=> Propenoyl-CoA + H2O (R03045, EC 4.2.1.17). Catalysed by 3-hydroxyacyl-CoA dehydrogenase / enoyl-CoA hydratase / 3-hydroxybutyryl-CoA epimerase / enoyl-CoA isomerase: B0D95_03980.
Crotonoyl-CoA <=> (S)-3-Hydroxybutanoyl-CoA. (S)-3-Hydroxybutanoyl-CoA <=> Crotonoyl-CoA + H2O (R03026, EC 4.2.1.17). Catalysed by 3-hydroxyacyl-CoA dehydrogenase / enoyl-CoA hydratase / 3-hydroxybutyryl-CoA epimerase / enoyl-CoA isomerase: B0D95_03980.
(S)-3-Hydroxybutanoyl-CoA <=> Acetoacetyl-CoA. (S)-3-Hydroxybutanoyl-CoA + NAD+ <=> Acetoacetyl-CoA + NADH + H+ (R01975, EC 1.1.1.35). Catalysed by 3-hydroxyacyl-CoA dehydrogenase / enoyl-CoA hydratase / 3-hydroxybutyryl-CoA epimerase / enoyl-CoA isomerase: B0D95_03980.
Phosphoenolpyruvate => Oxaloacetate. Orthophosphate + Oxaloacetate <=> H2O + Phosphoenolpyruvate + CO2 (R00345, EC 4.1.1.31). Catalysed by phosphoenolpyruvate carboxylase: B0D95_09655.
(R)-3-Hydroxybutanoyl-CoA <=> Crotonoyl-CoA. (R)-3-Hydroxybutanoyl-CoA <=> Crotonoyl-CoA + H2O (R03027, EC 4.2.1.55). Catalysed by 3-hydroxybutyryl-CoA dehydratase: B0D95_08515.
Hydrogen peroxide => Oxygen. 2 Hydrogen peroxide <=> Oxygen + 2 H2O (R00009, EC 1.11.1.6). Catalysed by catalase: B0D95_08510.
Glycine => L-Serine. 5,10-Methylenetetrahydrofolate + Glycine + H2O <=> Tetrahydrofolate + L-Serine (R00945, EC 2.1.2.1). Catalysed by glycine hydroxymethyltransferase: glyA (B0D95_08950).
(S)-Malate <=> Pyruvate. (S)-Malate + NAD+ <=> Pyruvate + CO2 + NADH + H+ (R00214, EC 1.1.1.38). Catalysed by malate dehydrogenase (oxaloacetate-decarboxylating): B0D95_03965.
Acetate => Acetyl-CoA. ATP + Acetate + CoA <=> AMP + Diphosphate + Acetyl-CoA (R00235, EC 6.2.1.1). Catalysed by acetyl-CoA synthetase: B0D95_09850.
10-Formyltetrahydrofolate => 5,10-Methenyltetrahydrofolate. 5,10-Methenyltetrahydrofolate + H2O <=> 10-Formyltetrahydrofolate + H+ (R01655, EC 3.5.4.9). Catalysed by methylenetetrahydrofolate dehydrogenase (NADP+) / methenyltetrahydrofolate cyclohydrolase: B0D95_04690.
5,10-Methenyltetrahydrofolate => 5,10-Methylenetetrahydrofolate. 5,10-Methylenetetrahydrofolate + NADP+ <=> 5,10-Methenyltetrahydrofolate + NADPH (R01220, EC 1.5.1.5). Catalysed by methylenetetrahydrofolate dehydrogenase (NADP+) / methenyltetrahydrofolate cyclohydrolase: B0D95_04690.
5,10-Methylenetetrahydrofolate => 5-Methyltetrahydrofolate. 5-Methyltetrahydrofolate + NAD+ <=> 5,10-Methylenetetrahydrofolate + NADH + H+ (R07168, EC 1.5.1.54). Catalysed by methylenetetrahydrofolate reductase (NADH): B0D95_12965.
2-Dehydro-3-deoxy-D-gluconate => 2-Dehydro-3-deoxy-6-phospho-D-gluconate. ATP + 2-Dehydro-3-deoxy-D-gluconate <=> ADP + 2-Dehydro-3-deoxy-6-phospho-D-gluconate (R01541, EC 2.7.1.45). Catalysed by 2-dehydro-3-deoxygluconokinase: B0D95_02135, B0D95_13055.
L-Serine => O-Acetyl-L-serine. L-Serine + Acetyl-CoA <=> O-Acetyl-L-serine + CoA (R00586, EC 2.3.1.30). Catalysed by serine O-acetyltransferase: B0D95_05595, B0D95_12215, B0D95_17030.
D-Ribose 5-phosphate <=> 5-Phospho-alpha-D-ribose 1-diphosphate. ATP + D-Ribose 5-phosphate <=> AMP + 5-Phospho-alpha-D-ribose 1-diphosphate (R01049, EC 2.7.6.1). Catalysed by ribose-phosphate pyrophosphokinase: B0D95_18985.
(Z)-But-2-ene-1,2,3-tricarboxylate <=> (2S,3R)-3-Hydroxybutane-1,2,3-tricarboxylate. (2S,3R)-3-Hydroxybutane-1,2,3-tricarboxylate <=> (Z)-But-2-ene-1,2,3-tricarboxylate + H2O (R04425, EC 4.2.1.99). Catalysed by aconitate hydratase 2 / 2-methylisocitrate dehydratase: B0D95_04635.
Pyruvate => Acetyl-CoA. Pyruvate + CoA + NAD+ <=> Acetyl-CoA + CO2 + NADH + H+ (R00209, EC 1.2.1.104). Catalysed by pyruvate dehydrogenase E1 component: B0D95_01790; dihydrolipoyl dehydrogenase: B0D95_03625, B0D95_13645; pyruvate dehydrogenase E2 component (dihydrolipoyllysine-residue acetyltransferase): B0D95_01795.
Crotonoyl-CoA => Butanoyl-CoA. Butanoyl-CoA + NAD+ <=> Crotonoyl-CoA + NADH + H+ (R01171, EC 1.3.1.44). Catalysed by enoyl-[acyl-carrier protein] reductase / trans-2-enoyl-CoA reductase (NAD+): B0D95_07680.
2-Oxoglutarate => Succinyl-CoA. 2-Oxoglutarate + CoA + NAD+ <=> Succinyl-CoA + CO2 + NADH + H+ (R08549, EC 1.2.1.105). Catalysed by 2-oxoglutarate dehydrogenase E1 component: B0D95_03615; dihydrolipoyl dehydrogenase: B0D95_03625, B0D95_13645; 2-oxoglutarate dehydrogenase E2 component (dihydrolipoamide succinyltransferase): B0D95_03620.
alpha-D-Glucose 6-phosphate <=> beta-D-Fructose 6-phosphate (R02740, EC 5.3.1.9). Catalysed by glucose-6-phosphate isomerase: B0D95_01860.
L-Serine => Ammonia + Pyruvate. L-Serine <=> Pyruvate + Ammonia (R00220, EC 4.3.1.19). Catalysed by threonine dehydratase: B0D95_12830.
D-Gluconic acid => 6-Phospho-D-gluconate. ATP + D-Gluconic acid <=> ADP + 6-Phospho-D-gluconate (R01737, EC 2.7.1.12). Catalysed by gluconokinase: B0D95_11180.
Formaldehyde => Formate. S-Formylglutathione + H2O <=> Formate + Glutathione (R00527, EC 3.1.2.12). Catalysed by S-formylglutathione hydrolase: B0D95_16490.
Formaldehyde => Formate. S-(Hydroxymethyl)glutathione + NAD+ <=> S-Formylglutathione + NADH + H+ (R06983, EC 1.1.1.284). Catalysed by S-(hydroxymethyl)glutathione dehydrogenase / alcohol dehydrogenase: B0D95_16495.
Formamide => Formate + Ammonia. Formamide + H2O <=> Formate + Ammonia (R00524, EC 3.5.1.49). Catalysed by formamidase: B0D95_00040, B0D95_20215.
D-Glucono-1,5-lactone => D-Gluconic acid. D-Glucono-1,5-lactone + H2O <=> D-Gluconic acid (R01519, EC 3.1.1.17). Catalysed by gluconolactonase: B0D95_04640, B0D95_16740.

The pathway described above: Carbon metabolism - Cellvibrio sp. PSBB023
KEGG pathway ceb01200
Class: Pathway map

## Modules complete in this genome
Serine biosynthesis, glycerate-3P => serine (M00020)
Cysteine biosynthesis, serine => cysteine (M00021)
Citrate cycle, first carbon oxidation, oxaloacetate => 2-oxoglutarate (M00010)
Citrate cycle, second carbon oxidation, 2-oxoglutarate => oxaloacetate (M00011)
Glycolysis, core module involving three-carbon compounds (M00002)
PRPP biosynthesis, ribose-5P => PRPP (M00005)
Pentose phosphate pathway, oxidative phase, glucose-6P => ribulose-5P (M00006)
Pentose phosphate pathway, non-oxidative phase, fructose-6P => ribose-5P (M00007)
Entner-Doudoroff pathway, glucose-6P => glyceraldehyde-3P + pyruvate (M00008)
Citrate cycle (TCA cycle, Krebs cycle) (M00009)
Glycine cleavage system (M00621)
CAM (Crassulacean acid metabolism), dark (M00168)
Pyruvate oxidation, pyruvate => acetyl-CoA (M00307)
